One subsystem of Path2Models BMID000000141162, a genome-scale metabolic model of Pseudomonas aeruginosa (strain PA7): 13 reactions and 27 genes.
The model assigns no subsystems; reactions are grouped by the KEGG pathway of their KEGG reaction, so a group may be only a fragment of its pathway. Arrows are two-way because the pipeline did not curate directions.

reaction | equation | compartment | EC | gene rule | PMID
alpha-Aminopropiononitrile aminohydrolase | H(+) + 2 H2O + alpha-aminopropionitrile ⇌ NH4(+) + alanine | intracellular | 3.5.5.1 | PSPA7_3027 | -
L-Asparagine amidohydrolase | NH4(+) + L-aspartate(1-) ⇌ L-asparagine zwitterion + H2O | intracellular | 3.5.1.1, 3.5.1.38, 3.5.5.4 | PSPA7_2988 or PSPA7_4048 or PSPA7_1668 or MetaCyc_GHMY_2988_MONOMER | -
L-aspartate:ammonia ligase (AMP-forming) | H(+) + diphosphate(3-) + AMP + L-asparagine zwitterion ⇌ NH4(+) + ATP + L-aspartate(1-) | intracellular | 6.3.1.1, 6.3.5.4 | PSPA7_1668 or PSPA7_2988 or PSPA7_4048 or MetaCyc_GHMY_1668_MONOMER | -
gamma-Amino-gamma-cyanobutanoate aminohydrolase | 2 H2O + gamma-Amino-gamma-cyanobutanoate ⇌ NH4(+) + glutamate(1-) | intracellular | 3.5.5.1 | PSPA7_3027 | -
(5-Glutamyl)-peptide:amino-acid 5-glutamyltransferase | H2O + gamma-Glutamyl-beta-cyanoalanine ⇌ H(+) + 3-cyano-L-alaninate + L-glutamate | intracellular | 2.3.2.2 | PSPA7_0244 or PSPA7_0455 or PSPA7_4047 | -
gamma-Glutamyl-beta-aminopropiononitrile amidohydrolase | H2O + gamma-glutamyl-beta-aminopropiononitrile ⇌ β-aminopropionitrile + L-glutamate | intracellular | 2.3.2.2 | PSPA7_0244 or PSPA7_0455 or PSPA7_4047 | -
RXN-5341.c | H2O + linamarin ⇌ beta-D-glucose + 2-hydroxy-2-methylpropanenitrile | intracellular | 3.2.1.21 | PSPA7_2629 or PSPA7_3580 or MetaCyc_GHMY_2629_MONOMER or MetaCyc_GHMY_3580_MONOMER | -
RXN-9674.c | beta-D-glucose + (2R)-2-hydroxy-2-methylbutanenitrile ⇌ lotaustralin + H2O | intracellular | 3.2.1.21 | PSPA7_2629 or PSPA7_3580 or MetaCyc_GHMY_2629_MONOMER or MetaCyc_GHMY_3580_MONOMER | -
RXN-9588.c | H2O + dhurrin ⇌ beta-D-glucose + (S)-4-hydroxymandelonitrile | intracellular | 3.2.1.-, 3.2.1.21 | PSPA7_2629 or PSPA7_3580 | -
glycine:acceptor oxidoreductase (cyanide-forming) | CO(2) + 2 AH2 + hydrogen cyanide ⇌ glycine + 2 an oxidized electron acceptor | intracellular | 1.4.99.5 | PSPA7_3101 or PSPA7_3102 or PSPA7_3103 or MetaCyc_GHMY_3101_MONOMER or MetaCyc_GHMY_3102_MONOMER or MetaCyc_GHMY_3103_MONOMER | -
5,10-Methylenetetrahydrofolate:glycine hydroxymethyltransferase | (6R)-5,10-methylenetetrahydrofolate + H2O + glycine ⇌ L-serine + (6S)-5,6,7,8-tetrahydrofolate | intracellular | 2.1.2.1 | PSPA7_2807 or PSPA7_5243 or PSPA7_6203 or PSPA7_2809 or PSPA7_5960 or MetaCyc_GHMY_2807_MONOMER or MetaCyc_GHMY_5242_MONOMER or MetaCyc_GHMY_6201_MONOMER | -
amygdalin beta-glucosidase | H2O + (R)-amygdalin ⇌ (R)-prunasin + D-glucopyranose | intracellular | 3.2.1.117, 3.2.1.21 | PSPA7_2629 or PSPA7_3580 | -
(R)-Prunasin beta-D-glucohydrolase | H2O + (R)-prunasin ⇌ mandelonitrile + D-glucopyranose | intracellular | 3.2.1.118, 3.2.1.21 | PSPA7_2629 or PSPA7_3580 | -

Subsystem: Cyanoamino acid metabolism